Pathway: Mycolic acid biosynthesis - Lacticaseibacillus paracasei LOCK919
KEGG pathway lcl00074
Organism: Lacticaseibacillus paracasei LOCK919 (Prokaryotes > Bacteria > Bacilli > Lacticaseibacillus)
Genes are placed on KEGG's reference pathway by orthology. The organism may not use every step.
Class: Metabolism > Lipid metabolism

## Reactions
* Malonyl-CoA + Acyl-carrier protein => Malonyl-[acyl-carrier protein]. Malonyl-CoA + Acyl-carrier protein <=> CoA + Malonyl-[acyl-carrier protein] (R01626, EC 2.3.1.39). Catalysed by [acyl-carrier-protein] S-malonyltransferase: LOCK919_2291.
* Apo-[acyl-carrier protein] => Acyl-carrier protein. CoA + Apo-[acyl-carrier protein] <=> Adenosine 3',5'-bisphosphate + Acyl-carrier protein (R01625, EC 2.7.8.7). Catalysed by holo-[acyl-carrier protein] synthase: LOCK919_2778.

## Other genes on the map
* LOCK919_2293: Acyl carrier protein [K02078]
* LOCK919_1784: Acyl carrier protein [K02078]
